GCF_020709235.1 (pascalaldo/bigg_models_data): Nucleotides and nucleic acids
Organism: an organism or community that the file does not name
7 reactions and 3 genes.
The model file names no subsystems; reactions are grouped by the subsystem or pathway that their identifiers have in BiGG, VMH, KEGG or MetaCyc, so a group may be only a fragment of its pathway.

1. Deoxycytidine kinase, EC 2.7.1.145, 2.7.1.213, 2.7.1.74
   ATP + Deoxycytidine => ADP + DCMP + H+  (cytosol)
   Genes: CLOINNGCF_020709235_04860

2. NAD kinase  GTP, EC 2.7.1.23
   GTP + NAD+ => GDP + H+ + NADP+  (cytosol)
   Genes: CLOINNGCF_020709235_02890

3. NAD kinase  dATP, EC 2.7.1.23
   DATP + NAD+ => DADP + H+ + NADP+  (cytosol)
   Genes: CLOINNGCF_020709235_02890

4. NAD kinase  dGTP, EC 2.7.1.23
   DGTP + NAD+ => DGDP + H+ + NADP+  (cytosol)
   Genes: CLOINNGCF_020709235_02890

5. NAD kinase  dCTP, EC 2.7.1.23
   DCTP + NAD+ => DCDP + H+ + NADP+  (cytosol)
   Genes: CLOINNGCF_020709235_02890

6. NAD kinase  dTTP, EC 2.7.1.23
   DTTP + NAD+ => DTDP + H+ + NADP+  (cytosol)
   Genes: CLOINNGCF_020709235_02890

7. Phosphoribosylaminoimidazole synthetase, EC 6.3.3.1
   ATP + 2-(Formamido)-N1-(5-phospho-D-ribosyl)acetamidine => ADP + 5-amino-1-(5-phospho-D-ribosyl)imidazole + H+ + Phosphate  (cytosol)
   Genes: CLOINNGCF_020709235_03130

Genes: CLOINNGCF_020709235_04860, CLOINNGCF_020709235_02890, CLOINNGCF_020709235_03130